Cardiolipin Biosynthesis CL(22:5(7Z,10Z,13Z,16Z,19Z)/20:3(11Z,14Z,17Z)/18:0/14:0) (SMP0249386)

Organism: Homo sapiens
Category: Metabolite Pathway / Metabolic

Description:
Cardiolipin (CL) is an important component of the inner mitochondrial membrane where it constitutes about 20% of the total lipid composition. It is essential for the optimal function of numerous enzymes that are involved in mitochondrial energy metabolism (Wikipedia). Cardiolipin biosynthesis occurs mainly in the mitochondria, but there also exists an alternative synthesis route for CDP-diacylglycerol that takes place in the endoplasmic reticulum. This second route may supplement this pathway. All membrane-localized enzymes are coloured dark green in the image. First, dihydroxyacetone phosphate (or glycerone phosphate) from glycolysis is used by the cytosolic enzyme glycerol-3-phosphate dehydrogenase [NAD(+)] to synthesize sn-glycerol 3-phosphate. Second, the mitochondrial outer membrane enzyme glycerol-3-phosphate acyltransferase esterifies an acyl-group to the sn-1 position of sn-glycerol 3-phosphate to form 1-acyl-sn-glycerol 3-phosphate (lysophosphatidic acid or LPA). Third, the enzyme 1-acyl-sn-glycerol-3-phosphate acyltransferase converts LPA into phosphatidic acid (PA or 1,2-diacyl-sn-glycerol 3-phosphate) by esterifying an acyl-group to the sn-2 position of the glycerol backbone. PA is then transferred to the inner mitochondrial membrane to continue cardiolipin synthesis. Fourth, magnesium-dependent phosphatidate cytidylyltransferase catalyzes the conversion of PA into CDP-diacylglycerol. Fifth, CDP-diacylglycerol--glycerol-3-phosphate 3-phosphatidyltransferase synthesizes phosphatidylglycerophosphate (PGP). Sixth, phosphatidylglycerophosphatase and protein-tyrosine phosphatase dephosphorylates PGP to form phosphatidylglycerol (PG). Last, cardiolipin synthase catalyzes the synthesis of cardiolipin by transferring a phosphatidyl group from a second CDP-diacylglycerol to PG. It requires a divalent metal cation cofactor.

Reactions among these elements:
1. Dihydroxyacetone phosphate + NADH => Glycerol 3-phosphate + NAD; enzyme: Glycerol-3-phosphate dehydrogenase [NAD(+)], cytoplasmic (GPD1)
2. Clupanodonoyl-CoA + Glycerol 3-phosphate => Coenzyme A + LysoPA(22:5(7Z,10Z,13Z,16Z,19Z)/0:0); enzyme: Glycerol-3-phosphate acyltransferase (GPAM)

Proteins:
Glycerol-3-phosphate dehydrogenase [NAD(+)], cytoplasmic (GPD1, P21695); 1-Acyl-sn-glycerol-3-phosphate acyltransferase epsilon (AGPAT5, Q9NUQ2); Phosphatidate cytidylyltransferase 2 (CDS2, O95674); CDP-diacylglycerol--glycerol-3-phosphate 3-phosphatidyltransferase, mitochondrial (PGS1, Q32NB8); Phosphatidylglycerophosphatase and protein-tyrosine phosphatase 1 (PTPMT1, Q8WUK0); Cardiolipin synthase (CRLS1, Q9UJA2); Glycerol-3-phosphate acyltransferase

Genes in the diagram:
GPAM

Metabolites:
CDP-DG(18:0/14:0); Clupanodonoyl-CoA; Coenzyme A; Cytidine monophosphate; Cytidine triphosphate; Dihydroxyacetone phosphate; Eicosatrienoyl-CoA; Glycerol 3-phosphate; Hydrogen Ion; LysoPA(22:5(7Z,10Z,13Z,16Z,19Z)/0:0); NAD; NADH; PG(16:0/16:0); Phosphate; Pyrophosphate; Water

References:
PMID 16678169, PMID 21173190, PMID 22409430, PMID 16460752, PMID 24549054, PMID 7772607, PMID 14702039, PMID 17974005